Lipids in an organism or community that the file does not name
Subsystem of SRR9275485.asm1 (Gibbons-Lab/2021_microbiome_course_data), a genome-scale metabolic model of an organism or community that the file does not name. It holds 5 reactions and 7 genes.
The model file names no subsystems; reactions are grouped by the subsystem or pathway that their identifiers have in BiGG, VMH, KEGG or MetaCyc, so a group may be only a fragment of its pathway.

- Acetyl-CoA + Dodecanoyl CoA n C120CoA <=> 3-Oxotetradecanoyl-CoA + Coenzyme A in the cytosol. Acetyl CoA C acyltransferase  dodecanoyl CoA, no gene assigned. MetaNetX MNXR95202.
- Dodecanoyl CoA n C120CoA + Nicotinamide adenine dinucleotide <=> H+ + Nicotinamide adenine dinucleotide - reduced + Trans Dodec 2 enoyl CoA in the cytosol. Acyl CoA dehydrogenase  dodecanoyl CoA, encoded by k141_28_103. MetaNetX MNXR95314.
- (S)-3-Hydroxydodecanoyl-CoA <=> H2O + Trans Dodec 2 enoyl CoA in the cytosol. 3 hydroxyacyl CoA dehydratase  3 hydroxydodecanoyl CoA (EC 4.2.1.17, 4.2.1.74), encoded by k141_89_159. Rhea 31075, 31076; KEGG R04170; MetaNetX MNXR97890.
- Nicotinamide adenine dinucleotide + Palmitoyl-CoA (n-C16:0CoA) <=> H+ + Trans-Hexadec-2-enoyl-CoA + Nicotinamide adenine dinucleotide - reduced in the cytosol. Acyl-CoA dehydrogenase (hexadecanoyl-CoA), encoded by k141_28_103. Rhea 46072, 46073; MetaNetX MNXR95316.
- Acetyl-CoA + 17 H+ + 6 Malonyl CoA + 12 Nicotinamide adenine dinucleotide phosphate - reduced => 6 CO2 + 7 Coenzyme A + 5 H2O + 12 Nicotinamide adenine dinucleotide phosphate + Tetradecanoate (n-C14:0) in the cytosol. B-ketoacyl synthetase (n-C14:0) (EC 2.3.1.41), encoded by (k141_100_153 and k141_135_232 and k141_28_4 and k141_28_57) or (k141_100_153 and k141_120_90 and k141_135_232 and k141_28_4 and k141_28_57). MetaNetX MNXR100917.